AGORA2 Escherichia coli EC4013: Thiamine metabolism
Organism: Escherichia coli EC4013
15 reactions and 22 genes.

1. 4-amino-5-hydroxymethyl-2-methylpyrimidine synthetase
   5-amino-1-(5-phospho-D-ribosyl)imidazole + H2O -> 4-Amino-5-hydroxymethyl-2-methylpyrimidine + glycolaldehyde + 0.5 O2 + phosphate  (cytosol)
   Genes: ECEC4013_RS01140

2. hydroxymethylpyrimidine kinase (ATP), EC 2.7.1.49
   4-Amino-5-hydroxymethyl-2-methylpyrimidine + ATP -> 4-Amino-2-methyl-5-phosphomethylpyrimidine + ADP + H+  (cytosol)
   Genes: ECEC4013_RS10665

3. phosphomethylpyrimidine kinase, EC 2.7.4.7
   4-Amino-2-methyl-5-phosphomethylpyrimidine + ATP -> 2-Methyl-4-amino-5-hydroxymethylpyrimidine diphosphate + ADP  (cytosol)
   Genes: 1005529.3.2989_18.peg

4. thiamine-phosphate diphosphorylase, EC 2.5.1.3
   2-Methyl-4-amino-5-hydroxymethylpyrimidine diphosphate + 4-Methyl-5-(2-phosphoethyl)-thiazole + H+ -> Diphosphate + Thiamin monophosphate  (cytosol)
   Genes: ECEC4013_RS01145

5. Thiamin Phosphatase, EC 3.1.3.1, 3.1.3.100, 3.1.3.2
   H2O + Thiamin monophosphate -> phosphate + Thiamin  (cytosol)
   Genes: WP_001302045.1

6. thiamine kinase, EC 2.7.1.89
   ATP + Thiamin -> ADP + H+ + Thiamin monophosphate  (cytosol)
   Genes: WP_001116562.1 or ECEC4013_RS17000

7. thiamine-phosphate kinase, EC 2.7.4.16
   ATP + Thiamin monophosphate -> ADP + Thiamine diphosphate  (cytosol)
   Genes: ECEC4013_RS21365 or WP_000742111.1

8. Thiamine-phosphate diphosphorylase
   2-Methyl-4-amino-5-hydroxymethylpyrimidine diphosphate + 4-Methyl-5-[2-(phosphonooxy)ethyl]-1,3-thiazole-2-carboxylate + 2 H+ <-> CO2 + Diphosphate + Thiamin monophosphate  (cytosol)
   Genes: 1005529.3.5066_5.peg

9. thiaminase, EC 3.5.99.2
   H2O + Thiamin -> 4-Amino-5-hydroxymethyl-2-methylpyrimidine + 4-Methyl-5-(2-hydroxyethyl)-thiazole + H+  (cytosol)
   Genes: ECEC4013_RS20205 or WP_001237072.1

10. hydroxyethylthiazole kinase, EC 2.7.1.50
   4-Methyl-5-(2-hydroxyethyl)-thiazole + ATP -> 4-Methyl-5-(2-phosphoethyl)-thiazole + ADP + H+  (cytosol)
   Genes: ECEC4013_RS10660 or WP_001195634.1

11. 4-amino-2-methyl-5-phosphomethylpyrimidine synthetase
   5-amino-1-(5-phospho-D-ribosyl)imidazole + H2O + NAD+ -> 4-Amino-2-methyl-5-phosphomethylpyrimidine + 2 Formate + 3 H+ + NADH  (cytosol)

12. 4-amino-2-methyl-5-phosphomethylpyrimidine synthetase
   5-amino-1-(5-phospho-D-ribosyl)imidazole + S-Adenosyl-L-methionine -> 4-Amino-2-methyl-5-phosphomethylpyrimidine + carbon monoxide + 5-Deoxyadenosine + Formate + 2 H+ + L-methionine  (cytosol)
   Genes: 1005529.3.5067_16.peg

13. tRNA uracil 4-sulfurtransferase
   Adenylyl-[ThiS protein] + S-sulfanylcysteine-[IscS protein] + NADPH <-> AMP + HS-[IscS protein] + NADP+ + Thiocarboxy-[ThiS protein]  (cytosol)
   Genes: 1005529.3.758_15.peg

14. Thiazole synthase
   1-deoxy-D-xylulose 5-phosphate + Iminoglycine + Thiocarboxy-[ThiS protein] <-> 2-[(2R,5Z)-2-Carboxy-4-methylthiazol-5(2H)-ylidene]ethyl phosphate + 2 H2O + H+ + [ThiS protein]  (cytosol)
   Genes: 1005529.3.5063.peg

15. thiazole phosphate synthesis
   ATP + L-cysteine + 1-deoxy-D-xylulose 5-phosphate + L-tyrosine -> 4-Hydroxy-benzyl alcohol + 4-Methyl-5-(2-phosphoethyl)-thiazole + L-alanine + AMP + CO2 + H2O + H+ + Diphosphate  (cytosol)
   Genes: unknown gene and ECEC4013_RS01150 and unknown gene and (ECEC4013_RS01155 or WP_001166238.1) and WP_000144581.1 and ECEC4013_RS01160

Genes: ECEC4013_RS01140, 1005529.3.5067_16.peg, 1005529.3.5063.peg, ECEC4013_RS10660, WP_001195634.1, ECEC4013_RS10665, 1005529.3.2989_18.peg, 1005529.3.758_15.peg, WP_001302045.1, ECEC4013_RS01150, ECEC4013_RS01155, WP_001166238.1, WP_000144581.1, ECEC4013_RS01160, WP_001116562.1, ECEC4013_RS17000, ECEC4013_RS20205, WP_001237072.1, ECEC4013_RS21365, WP_000742111.1, ECEC4013_RS01145, 1005529.3.5066_5.peg